irreversible_cochliobolus_maize_leaf_community (niazchebuet/mazie_CH): Reactions with no subsystem (part 53 of 174)
Organism: an organism or community that the file does not name
3767 reactions and 3447 genes.

1469. MR00519[q]
   NADH + H+ + isobutanal -> Isobutanol + NAD  (q)
   Genes: GRMZM2G070279 or GRMZM2G002304 or GRMZM2G070279 or GRMZM2G344911 or GRMZM2G070279 or GRMZM2G445384 or GRMZM2G070279 or GRMZM2G018251 or GRMZM2G070279 or GRMZM2G316789 or GRMZM2G070279 or GRMZM2G374313 or GRMZM2G070279 or GRMZM2G097981 or GRMZM2G070279 or GRMZM2G000586 or GRMZM2G070279 or GRMZM2G403313 or GRMZM2G070279 or GRMZM2G152258 or GRMZM2G070279 or GRMZM2G358051 or GRMZM2G070279 or GRMZM2G135277 or GRMZM2G070279 or GRMZM2G118183 or GRMZM2G070279 or GRMZM2G416110 or GRMZM2G070279 or GRMZM2G099696 or GRMZM2G070279 or GRMZM2G025243 or GRMZM2G070279 or GRMZM2G059361 or GRMZM2G070279 or GRMZM5G853065 or GRMZM2G070279 or GRMZM2G141256 or GRMZM2G070279 or GRMZM2G128577 or GRMZM2G070279 or GRMZM2G308351 or GRMZM2G070279 or GRMZM2G109743 or GRMZM2G070279 or GRMZM2G053958 or GRMZM2G070279 or GRMZM2G147191 or GRMZM2G070279 or GRMZM2G076981 or GRMZM2G070279 or GRMZM2G006119 or GRMZM2G070279 or GRMZM2G025885 or GRMZM2G070279 or GRMZM2G018037 or GRMZM2G070279 or GRMZM2G041694 or GRMZM2G070279 or sca1 or GRMZM2G070279 or gpm720 or GRMZM2G070279 or GRMZM2G043602 or GRMZM2G070279 or GRMZM2G128146 or GRMZM2G070279 or gl8 or GRMZM2G070279 or fdh1 or GRMZM2G070279 or adh2 or GRMZM2G070279 or GRMZM2G047800 or GRMZM2G070279 or GRMZM2G087323 or GRMZM2G070279 or GRMZM2G149272 or GRMZM2G070279 or GRMZM2G005107 or GRMZM2G070279 or GRMZM2G065171 or GRMZM2G070279 or GRMZM2G108338 or GRMZM2G070279 or GRMZM2G351023 or GRMZM2G070279 or GRMZM2G069523 or GRMZM2G070279 or GRMZM2G003692 or GRMZM2G070279 or GRMZM2G308463 or GRMZM2G070279 or GRMZM2G066840 or GRMZM2G070279 or GRMZM2G154007 or GRMZM2G070279 or GRMZM2G397055 or GRMZM2G070279 or GRMZM2G141799 or GRMZM2G070279 or ts2 or GRMZM2G070279 or GRMZM2G464885 or GRMZM2G070279 or GRMZM2G152981 or GRMZM2G070279 or GRMZM2G152975 or GRMZM2G070279 or GRMZM2G115442 or GRMZM2G070279 or adh1 or GRMZM2G070279 or GRMZM2G156739 or GRMZM2G002304 or GRMZM2G344911 or GRMZM2G002304 or GRMZM2G445384 or GRMZM2G002304 or GRMZM2G018251 or GRMZM2G002304 or GRMZM2G316789 or GRMZM2G002304 or GRMZM2G374313 or GRMZM2G002304 or GRMZM2G097981 or GRMZM2G002304 or GRMZM2G000586 or GRMZM2G002304 or GRMZM2G403313 or GRMZM2G002304 or GRMZM2G152258 or GRMZM2G002304 or GRMZM2G358051 or GRMZM2G002304 or GRMZM2G135277 or GRMZM2G002304 or GRMZM2G118183 or GRMZM2G002304 or GRMZM2G416110 or GRMZM2G002304 or GRMZM2G099696 or GRMZM2G002304 or GRMZM2G025243 or GRMZM2G002304 or GRMZM2G059361 or GRMZM2G002304 or GRMZM5G853065 or GRMZM2G002304 or GRMZM2G141256 or GRMZM2G002304 or GRMZM2G128577 or GRMZM2G002304 or GRMZM2G308351 or GRMZM2G002304 or GRMZM2G109743 or GRMZM2G002304 or GRMZM2G053958 or GRMZM2G002304 or GRMZM2G147191 or GRMZM2G002304 or GRMZM2G076981 or GRMZM2G002304 or GRMZM2G006119 or GRMZM2G002304 or GRMZM2G025885 or GRMZM2G002304 or GRMZM2G018037 or GRMZM2G002304 or GRMZM2G041694 or GRMZM2G002304 or sca1 or GRMZM2G002304 or gpm720 or GRMZM2G002304 or GRMZM2G043602 or GRMZM2G002304 or GRMZM2G128146 or GRMZM2G002304 or gl8 or GRMZM2G002304 or fdh1 or GRMZM2G002304 or adh2 or GRMZM2G002304 or GRMZM2G047800 or GRMZM2G002304 or GRMZM2G087323 or GRMZM2G002304 or GRMZM2G149272 or GRMZM2G002304 or GRMZM2G005107 or GRMZM2G002304 or GRMZM2G065171 or GRMZM2G002304 or GRMZM2G108338 or GRMZM2G002304 or GRMZM2G351023 or GRMZM2G002304 or GRMZM2G069523 or GRMZM2G002304 or GRMZM2G003692 or GRMZM2G002304 or GRMZM2G308463 or GRMZM2G002304 or GRMZM2G066840 or GRMZM2G002304 or GRMZM2G154007 or GRMZM2G002304 or GRMZM2G397055 or GRMZM2G002304 or GRMZM2G141799 or GRMZM2G002304 or ts2 or GRMZM2G002304 or GRMZM2G464885 or GRMZM2G002304 or GRMZM2G152981 or GRMZM2G002304 or GRMZM2G152975 or GRMZM2G002304 or GRMZM2G115442 or GRMZM2G002304 or adh1 or GRMZM2G002304 or GRMZM2G156739 or GRMZM2G344911 or GRMZM2G445384 or GRMZM2G344911 or GRMZM2G018251 or GRMZM2G344911 or GRMZM2G316789 or GRMZM2G344911 or GRMZM2G374313 or GRMZM2G344911 or GRMZM2G097981 or GRMZM2G344911 or GRMZM2G000586 or GRMZM2G344911 or GRMZM2G403313 or GRMZM2G344911 or GRMZM2G152258 or GRMZM2G344911 or GRMZM2G358051 or GRMZM2G344911 or GRMZM2G135277 or GRMZM2G344911 or GRMZM2G118183 or GRMZM2G344911 or GRMZM2G416110 or GRMZM2G344911 or GRMZM2G099696 or GRMZM2G344911 or GRMZM2G025243 or GRMZM2G344911 or GRMZM2G059361 or GRMZM2G344911 or GRMZM5G853065 or GRMZM2G344911 or GRMZM2G141256 or GRMZM2G344911 or GRMZM2G128577 or GRMZM2G344911 or GRMZM2G308351 or GRMZM2G344911 or GRMZM2G109743 or GRMZM2G344911 or GRMZM2G053958 or GRMZM2G344911 or GRMZM2G147191 or GRMZM2G344911 or GRMZM2G076981 or GRMZM2G344911 or GRMZM2G006119 or GRMZM2G344911 or GRMZM2G025885 or GRMZM2G344911 or GRMZM2G018037 or GRMZM2G344911 or GRMZM2G041694 or GRMZM2G344911 or sca1 or GRMZM2G344911 or gpm720 or GRMZM2G344911 or GRMZM2G043602 or GRMZM2G344911 or GRMZM2G128146 or GRMZM2G344911 or gl8 or GRMZM2G344911 or fdh1 or GRMZM2G344911 or adh2 or GRMZM2G344911 or GRMZM2G047800 or GRMZM2G344911 or GRMZM2G087323 or GRMZM2G344911 or GRMZM2G149272 or GRMZM2G344911 or GRMZM2G005107 or GRMZM2G344911 or GRMZM2G065171 or GRMZM2G344911 or GRMZM2G108338 or GRMZM2G344911 or GRMZM2G351023 or GRMZM2G344911 or GRMZM2G069523 or GRMZM2G344911 or GRMZM2G003692 or GRMZM2G344911 or GRMZM2G308463 or GRMZM2G344911 or GRMZM2G066840 or GRMZM2G344911 or GRMZM2G154007 or GRMZM2G344911 or GRMZM2G397055 or GRMZM2G344911 or GRMZM2G141799 or GRMZM2G344911 or ts2 or GRMZM2G344911 or GRMZM2G464885 or GRMZM2G344911 or GRMZM2G152981 or GRMZM2G344911 or GRMZM2G152975 or GRMZM2G344911 or GRMZM2G115442 or GRMZM2G344911 or adh1 or GRMZM2G344911 or GRMZM2G156739 or GRMZM2G445384 or GRMZM2G018251 or GRMZM2G445384 or GRMZM2G316789 or GRMZM2G445384 or GRMZM2G374313 or GRMZM2G445384 or GRMZM2G097981 or GRMZM2G445384 or GRMZM2G000586 or GRMZM2G445384 or GRMZM2G403313 or GRMZM2G445384 or GRMZM2G152258 or GRMZM2G445384 or GRMZM2G358051 or GRMZM2G445384 or GRMZM2G135277 or GRMZM2G445384 or GRMZM2G118183 or GRMZM2G445384 or GRMZM2G416110 or GRMZM2G445384 or GRMZM2G099696 or GRMZM2G445384 or GRMZM2G025243 or GRMZM2G445384 or GRMZM2G059361 or GRMZM2G445384 or GRMZM5G853065 or GRMZM2G445384 or GRMZM2G141256 or GRMZM2G445384 or GRMZM2G128577 or GRMZM2G445384 or GRMZM2G308351 or GRMZM2G445384 or GRMZM2G109743 or GRMZM2G445384 or GRMZM2G053958 or GRMZM2G445384 or GRMZM2G147191 or GRMZM2G445384 or GRMZM2G076981 or GRMZM2G445384 or GRMZM2G006119 or GRMZM2G445384 or GRMZM2G025885 or GRMZM2G445384 or GRMZM2G018037 or GRMZM2G445384 or GRMZM2G041694 or GRMZM2G445384 or sca1 or GRMZM2G445384 or gpm720 or GRMZM2G445384 or GRMZM2G043602 or GRMZM2G445384 or GRMZM2G128146 or GRMZM2G445384 or gl8 or GRMZM2G445384 or fdh1 or GRMZM2G445384 or adh2 or GRMZM2G445384 or GRMZM2G047800 or GRMZM2G445384 or GRMZM2G087323 or GRMZM2G445384 or GRMZM2G149272 or GRMZM2G445384 or GRMZM2G005107 or GRMZM2G445384 or GRMZM2G065171 or GRMZM2G445384 or GRMZM2G108338 or GRMZM2G445384 or GRMZM2G351023 or GRMZM2G445384 or GRMZM2G069523 or GRMZM2G445384 or GRMZM2G003692 or GRMZM2G445384 or GRMZM2G308463 or GRMZM2G445384 or GRMZM2G066840 or GRMZM2G445384 or GRMZM2G154007 or GRMZM2G445384 or GRMZM2G397055 or GRMZM2G445384 or GRMZM2G141799 or GRMZM2G445384 or ts2 or GRMZM2G445384 or GRMZM2G464885 or GRMZM2G445384 or GRMZM2G152981 or GRMZM2G445384 or GRMZM2G152975 or GRMZM2G445384 or GRMZM2G115442 or GRMZM2G445384 or adh1 or GRMZM2G445384 or GRMZM2G156739 or GRMZM2G018251 or GRMZM2G316789 or GRMZM2G018251 or GRMZM2G374313 or GRMZM2G018251 or GRMZM2G097981 or GRMZM2G018251 or GRMZM2G000586 or GRMZM2G018251 or GRMZM2G403313 or GRMZM2G018251 or GRMZM2G152258 or GRMZM2G018251 or GRMZM2G358051 or GRMZM2G018251 or GRMZM2G135277 or GRMZM2G018251 or GRMZM2G118183 or GRMZM2G018251 or GRMZM2G416110 or GRMZM2G018251 or GRMZM2G099696 or GRMZM2G018251 or GRMZM2G025243 or GRMZM2G018251 or GRMZM2G059361 or GRMZM2G018251 or GRMZM5G853065 or GRMZM2G018251 or GRMZM2G141256 or GRMZM2G018251 or GRMZM2G128577 or GRMZM2G018251 or GRMZM2G308351 or GRMZM2G018251 or GRMZM2G109743 or GRMZM2G018251 or GRMZM2G053958 or GRMZM2G018251 or GRMZM2G147191 or GRMZM2G018251 or GRMZM2G076981 or GRMZM2G018251 or GRMZM2G006119 or GRMZM2G018251 or GRMZM2G025885 or GRMZM2G018251 or GRMZM2G018037 or GRMZM2G018251 or GRMZM2G041694 or GRMZM2G018251 or sca1 or GRMZM2G018251 or gpm720 or GRMZM2G018251 or GRMZM2G043602 or GRMZM2G018251 or GRMZM2G128146 or GRMZM2G018251 or gl8 or GRMZM2G018251 or fdh1 or GRMZM2G018251 or adh2 or GRMZM2G018251 or GRMZM2G047800 or GRMZM2G018251 or GRMZM2G087323 or GRMZM2G018251 or GRMZM2G149272 or GRMZM2G018251 or GRMZM2G005107 or GRMZM2G018251 or GRMZM2G065171 or GRMZM2G018251 or GRMZM2G108338 or GRMZM2G018251 or GRMZM2G351023 or GRMZM2G018251 or GRMZM2G069523 or GRMZM2G018251 or GRMZM2G003692 or GRMZM2G018251 or GRMZM2G308463 or GRMZM2G018251 or GRMZM2G066840 or GRMZM2G018251 or GRMZM2G154007 or GRMZM2G018251 or GRMZM2G397055 or GRMZM2G018251 or GRMZM2G141799 or GRMZM2G018251 or ts2 or GRMZM2G018251 or GRMZM2G464885 or GRMZM2G018251 or GRMZM2G152981 or GRMZM2G018251 or GRMZM2G152975 or GRMZM2G018251 or GRMZM2G115442 or GRMZM2G018251 or adh1 or GRMZM2G018251 or GRMZM2G156739 or GRMZM2G316789 or GRMZM2G374313 or GRMZM2G316789 or GRMZM2G097981 or GRMZM2G316789 or GRMZM2G000586 or GRMZM2G316789 or GRMZM2G403313 or GRMZM2G316789 or GRMZM2G152258 or GRMZM2G316789 or GRMZM2G358051 or GRMZM2G316789 or GRMZM2G135277 or GRMZM2G316789 or GRMZM2G118183 or GRMZM2G316789 or GRMZM2G416110 or GRMZM2G316789 or GRMZM2G099696 or GRMZM2G316789 or GRMZM2G025243 or GRMZM2G316789 or GRMZM2G059361 or GRMZM2G316789 or GRMZM5G853065 or GRMZM2G316789 or GRMZM2G141256 or GRMZM2G316789 or GRMZM2G128577 or GRMZM2G316789 or GRMZM2G308351 or GRMZM2G316789 or GRMZM2G109743 or GRMZM2G316789 or GRMZM2G053958 or GRMZM2G316789 or GRMZM2G147191 or GRMZM2G316789 or GRMZM2G076981 or GRMZM2G316789 or GRMZM2G006119 or GRMZM2G316789 or GRMZM2G025885 or GRMZM2G316789 or GRMZM2G018037 or GRMZM2G316789 or GRMZM2G041694 or GRMZM2G316789 or sca1 or GRMZM2G316789 or gpm720 or GRMZM2G316789 or GRMZM2G043602 or GRMZM2G316789 or GRMZM2G128146 or GRMZM2G316789 or gl8 or GRMZM2G316789 or fdh1 or GRMZM2G316789 or adh2 or GRMZM2G316789 or GRMZM2G047800 or GRMZM2G316789 or GRMZM2G087323 or GRMZM2G316789 or GRMZM2G149272 or GRMZM2G316789 or GRMZM2G005107 or GRMZM2G316789 or GRMZM2G065171 or GRMZM2G316789 or GRMZM2G108338 or GRMZM2G316789 or GRMZM2G351023 or GRMZM2G316789 or GRMZM2G069523 or GRMZM2G316789 or GRMZM2G003692 or GRMZM2G316789 or GRMZM2G308463 or GRMZM2G316789 or GRMZM2G066840 or GRMZM2G316789 or GRMZM2G154007 or GRMZM2G316789 or GRMZM2G397055 or GRMZM2G316789 or GRMZM2G141799 or GRMZM2G316789 or ts2 or GRMZM2G316789 or GRMZM2G464885 or GRMZM2G316789 or GRMZM2G152981 or GRMZM2G316789 or GRMZM2G152975 or GRMZM2G316789 or GRMZM2G115442 or GRMZM2G316789 or adh1 or GRMZM2G316789 or GRMZM2G156739 or GRMZM2G374313 or GRMZM2G097981 or GRMZM2G374313 or GRMZM2G000586 or GRMZM2G374313 or GRMZM2G403313 or GRMZM2G374313 or GRMZM2G152258 or GRMZM2G374313 or GRMZM2G358051 or GRMZM2G374313 or GRMZM2G135277 or GRMZM2G374313 or GRMZM2G118183 or GRMZM2G374313 or GRMZM2G416110 or GRMZM2G374313 or GRMZM2G099696 or GRMZM2G374313 or GRMZM2G025243 or GRMZM2G374313 or GRMZM2G059361 or GRMZM2G374313 or GRMZM5G853065 or GRMZM2G374313 or GRMZM2G141256 or GRMZM2G374313 or GRMZM2G128577 or GRMZM2G374313 or GRMZM2G308351 or GRMZM2G374313 or GRMZM2G109743 or GRMZM2G374313 or GRMZM2G053958 or GRMZM2G374313 or GRMZM2G147191 or GRMZM2G374313 or GRMZM2G076981 or GRMZM2G374313 or GRMZM2G006119 or GRMZM2G374313 or GRMZM2G025885 or GRMZM2G374313 or GRMZM2G018037 or GRMZM2G374313 or GRMZM2G041694 or GRMZM2G374313 or sca1 or GRMZM2G374313 or gpm720 or GRMZM2G374313 or GRMZM2G043602 or GRMZM2G374313 or GRMZM2G128146 or GRMZM2G374313 or gl8 or GRMZM2G374313 or fdh1 or GRMZM2G374313 or adh2 or GRMZM2G374313 or GRMZM2G047800 or GRMZM2G374313 or GRMZM2G087323 or GRMZM2G374313 or GRMZM2G149272 or GRMZM2G374313 or GRMZM2G005107 or GRMZM2G374313 or GRMZM2G065171 or GRMZM2G374313 or GRMZM2G108338 or GRMZM2G374313 or GRMZM2G351023 or GRMZM2G374313 or GRMZM2G069523 or GRMZM2G374313 or GRMZM2G003692 or GRMZM2G374313 or GRMZM2G308463 or GRMZM2G374313 or GRMZM2G066840 or GRMZM2G374313 or GRMZM2G154007 or GRMZM2G374313 or GRMZM2G397055 or GRMZM2G374313 or GRMZM2G141799 or GRMZM2G374313 or ts2 or GRMZM2G374313 or GRMZM2G464885 or GRMZM2G374313 or GRMZM2G152981 or GRMZM2G374313 or GRMZM2G152975 or GRMZM2G374313 or GRMZM2G115442 or GRMZM2G374313 or adh1 or GRMZM2G374313 or GRMZM2G156739 or GRMZM2G097981 or GRMZM2G000586 or GRMZM2G097981 or GRMZM2G403313 or GRMZM2G097981 or GRMZM2G152258 or GRMZM2G097981 or GRMZM2G358051 or GRMZM2G097981 or GRMZM2G135277 or GRMZM2G097981 or GRMZM2G118183 or GRMZM2G097981 or GRMZM2G416110 or GRMZM2G097981 or GRMZM2G099696 or GRMZM2G097981 or GRMZM2G025243 or GRMZM2G097981 or GRMZM2G059361 or GRMZM2G097981 or GRMZM5G853065 or GRMZM2G097981 or GRMZM2G141256 or GRMZM2G097981 or GRMZM2G128577 or GRMZM2G097981 or GRMZM2G308351 or GRMZM2G097981 or GRMZM2G109743 or GRMZM2G097981 or GRMZM2G053958 or GRMZM2G097981 or GRMZM2G147191 or GRMZM2G097981 or GRMZM2G076981 or GRMZM2G097981 or GRMZM2G006119 or GRMZM2G097981 or GRMZM2G025885 or GRMZM2G097981 or GRMZM2G018037 or GRMZM2G097981 or GRMZM2G041694 or GRMZM2G097981 or sca1 or GRMZM2G097981 or gpm720 or GRMZM2G097981 or GRMZM2G043602 or GRMZM2G097981 or GRMZM2G128146 or GRMZM2G097981 or gl8 or GRMZM2G097981 or fdh1 or GRMZM2G097981 or adh2 or GRMZM2G097981 or GRMZM2G047800 or GRMZM2G097981 or GRMZM2G087323 or GRMZM2G097981 or GRMZM2G149272 or GRMZM2G097981 or GRMZM2G005107 or GRMZM2G097981 or GRMZM2G065171 or GRMZM2G097981 or GRMZM2G108338 or GRMZM2G097981 or GRMZM2G351023 or GRMZM2G097981 or GRMZM2G069523 or GRMZM2G097981 or GRMZM2G003692 or GRMZM2G097981 or GRMZM2G308463 or GRMZM2G097981 or GRMZM2G066840 or GRMZM2G097981 or GRMZM2G154007 or GRMZM2G097981 or GRMZM2G397055 or GRMZM2G097981 or GRMZM2G141799 or GRMZM2G097981 or ts2 or GRMZM2G097981 or GRMZM2G464885 or GRMZM2G097981 or GRMZM2G152981 or GRMZM2G097981 or GRMZM2G152975 or GRMZM2G097981 or GRMZM2G115442 or GRMZM2G097981 or adh1 or GRMZM2G097981 or GRMZM2G156739 or GRMZM2G000586 or GRMZM2G403313 or GRMZM2G000586 or GRMZM2G152258 or GRMZM2G000586 or GRMZM2G358051 or GRMZM2G000586 or GRMZM2G135277 or GRMZM2G000586 or GRMZM2G118183 or GRMZM2G000586 or GRMZM2G416110 or GRMZM2G000586 or GRMZM2G099696 or GRMZM2G000586 or GRMZM2G025243 or GRMZM2G000586 or GRMZM2G059361 or GRMZM2G000586 or GRMZM5G853065 or GRMZM2G000586 or GRMZM2G141256 or GRMZM2G000586 or GRMZM2G128577 or GRMZM2G000586 or GRMZM2G308351 or GRMZM2G000586 or GRMZM2G109743 or GRMZM2G000586 or GRMZM2G053958 or GRMZM2G000586 or GRMZM2G147191 or GRMZM2G000586 or GRMZM2G076981 or GRMZM2G000586 or GRMZM2G006119 or GRMZM2G000586 or GRMZM2G025885 or GRMZM2G000586 or GRMZM2G018037 or GRMZM2G000586 or GRMZM2G041694 or GRMZM2G000586 or sca1 or GRMZM2G000586 or gpm720 or GRMZM2G000586 or GRMZM2G043602 or GRMZM2G000586 or GRMZM2G128146 or GRMZM2G000586 or gl8 or GRMZM2G000586 or fdh1 or GRMZM2G000586 or adh2 or GRMZM2G000586 or GRMZM2G047800 or GRMZM2G000586 or GRMZM2G087323 or GRMZM2G000586 or GRMZM2G149272 or GRMZM2G000586 or GRMZM2G005107 or GRMZM2G000586 or GRMZM2G065171 or GRMZM2G000586 or GRMZM2G108338 or GRMZM2G000586 or GRMZM2G351023 or GRMZM2G000586 or GRMZM2G069523 or GRMZM2G000586 or GRMZM2G003692 or GRMZM2G000586 or GRMZM2G308463 or GRMZM2G000586 or GRMZM2G066840 or GRMZM2G000586 or GRMZM2G154007 or GRMZM2G000586 or GRMZM2G397055 or GRMZM2G000586 or GRMZM2G141799 or GRMZM2G000586 or ts2 or GRMZM2G000586 or GRMZM2G464885 or GRMZM2G000586 or GRMZM2G152981 or GRMZM2G000586 or GRMZM2G152975 or GRMZM2G000586 or GRMZM2G115442 or GRMZM2G000586 or adh1 or GRMZM2G000586 or GRMZM2G156739 or GRMZM2G403313 or GRMZM2G152258 or GRMZM2G403313 or GRMZM2G358051 or GRMZM2G403313 or GRMZM2G135277 or GRMZM2G403313 or GRMZM2G118183 or GRMZM2G403313 or GRMZM2G416110 or GRMZM2G403313 or GRMZM2G099696 or GRMZM2G403313 or GRMZM2G025243 or GRMZM2G403313 or GRMZM2G059361 or GRMZM2G403313 or GRMZM5G853065 or GRMZM2G403313 or GRMZM2G141256 or GRMZM2G403313 or GRMZM2G128577 or GRMZM2G403313 or GRMZM2G308351 or GRMZM2G403313 or GRMZM2G109743 or GRMZM2G403313 or GRMZM2G053958 or GRMZM2G403313 or GRMZM2G147191 or GRMZM2G403313 or GRMZM2G076981 or GRMZM2G403313 or GRMZM2G006119 or GRMZM2G403313 or GRMZM2G025885 or GRMZM2G403313 or GRMZM2G018037 or GRMZM2G403313 or GRMZM2G041694 or GRMZM2G403313 or sca1 or GRMZM2G403313 or gpm720 or GRMZM2G403313 or GRMZM2G043602 or GRMZM2G403313 or GRMZM2G128146 or GRMZM2G403313 or gl8 or GRMZM2G403313 or fdh1 or GRMZM2G403313 or adh2 or GRMZM2G403313 or GRMZM2G047800 or GRMZM2G403313 or GRMZM2G087323 or GRMZM2G403313 or GRMZM2G149272 or GRMZM2G403313 or GRMZM2G005107 or GRMZM2G403313 or GRMZM2G065171 or GRMZM2G403313 or GRMZM2G108338 or GRMZM2G403313 or GRMZM2G351023 or GRMZM2G403313 or GRMZM2G069523 or GRMZM2G403313 or GRMZM2G003692 or GRMZM2G403313 or GRMZM2G308463 or GRMZM2G403313 or GRMZM2G066840 or GRMZM2G403313 or GRMZM2G154007 or GRMZM2G403313 or GRMZM2G397055 or GRMZM2G403313 or GRMZM2G141799 or GRMZM2G403313 or ts2 or GRMZM2G403313 or GRMZM2G464885 or GRMZM2G403313 or GRMZM2G152981 or GRMZM2G403313 or GRMZM2G152975 or GRMZM2G403313 or GRMZM2G115442 or GRMZM2G403313 or adh1 or GRMZM2G403313 or GRMZM2G156739 or GRMZM2G152258 or GRMZM2G358051 or GRMZM2G152258 or GRMZM2G135277 or GRMZM2G152258 or GRMZM2G118183 or GRMZM2G152258 or GRMZM2G416110 or GRMZM2G152258 or GRMZM2G099696 or GRMZM2G152258 or GRMZM2G025243 or GRMZM2G152258 or GRMZM2G059361 or GRMZM2G152258 or GRMZM5G853065 or GRMZM2G152258 or GRMZM2G141256 or GRMZM2G152258 or GRMZM2G128577 or GRMZM2G152258 or GRMZM2G308351 or GRMZM2G152258 or GRMZM2G109743 or GRMZM2G152258 or GRMZM2G053958 or GRMZM2G152258 or GRMZM2G147191 or GRMZM2G152258 or GRMZM2G076981 or GRMZM2G152258 or GRMZM2G006119 or GRMZM2G152258 or GRMZM2G025885 or GRMZM2G152258 or GRMZM2G018037 or GRMZM2G152258 or GRMZM2G041694 or GRMZM2G152258 or sca1 or GRMZM2G152258 or gpm720 or GRMZM2G152258 or GRMZM2G043602 or GRMZM2G152258 or GRMZM2G128146 or GRMZM2G152258 or gl8 or GRMZM2G152258 or fdh1 or GRMZM2G152258 or adh2 or GRMZM2G152258 or GRMZM2G047800 or GRMZM2G152258 or GRMZM2G087323 or GRMZM2G152258 or GRMZM2G149272 or GRMZM2G152258 or GRMZM2G005107 or GRMZM2G152258 or GRMZM2G065171 or GRMZM2G152258 or GRMZM2G108338 or GRMZM2G152258 or GRMZM2G351023 or GRMZM2G152258 or GRMZM2G069523 or GRMZM2G152258 or GRMZM2G003692 or GRMZM2G152258 or GRMZM2G308463 or GRMZM2G152258 or GRMZM2G066840 or GRMZM2G152258 or GRMZM2G154007 or GRMZM2G152258 or GRMZM2G397055 or GRMZM2G152258 or GRMZM2G141799 or GRMZM2G152258 or ts2 or GRMZM2G152258 or GRMZM2G464885 or GRMZM2G152258 or GRMZM2G152981 or GRMZM2G152258 or GRMZM2G152975 or GRMZM2G152258 or GRMZM2G115442 or GRMZM2G152258 or adh1 or GRMZM2G152258 or GRMZM2G156739 or GRMZM2G358051 or GRMZM2G135277 or GRMZM2G358051 or GRMZM2G118183 or GRMZM2G358051 or GRMZM2G416110 or GRMZM2G358051 or GRMZM2G099696 or GRMZM2G358051 or GRMZM2G025243 or GRMZM2G358051 or GRMZM2G059361 or GRMZM2G358051 or GRMZM5G853065 or GRMZM2G358051 or GRMZM2G141256 or GRMZM2G358051 or GRMZM2G128577 or GRMZM2G358051 or GRMZM2G308351 or GRMZM2G358051 or GRMZM2G109743 or GRMZM2G358051 or GRMZM2G053958 or GRMZM2G358051 or GRMZM2G147191 or GRMZM2G358051 or GRMZM2G076981 or GRMZM2G358051 or GRMZM2G006119 or GRMZM2G358051 or GRMZM2G025885 or GRMZM2G358051 or GRMZM2G018037 or GRMZM2G358051 or GRMZM2G041694 or GRMZM2G358051 or sca1 or GRMZM2G358051 or gpm720 or GRMZM2G358051 or GRMZM2G043602 or GRMZM2G358051 or GRMZM2G128146 or GRMZM2G358051 or gl8 or GRMZM2G358051 or fdh1 or GRMZM2G358051 or adh2 or GRMZM2G358051 or GRMZM2G047800 or GRMZM2G358051 or GRMZM2G087323 or GRMZM2G358051 or GRMZM2G149272 or GRMZM2G358051 or GRMZM2G005107 or GRMZM2G358051 or GRMZM2G065171 or GRMZM2G358051 or GRMZM2G108338 or GRMZM2G358051 or GRMZM2G351023 or GRMZM2G358051 or GRMZM2G069523 or GRMZM2G358051 or GRMZM2G003692 or GRMZM2G358051 or GRMZM2G308463 or GRMZM2G358051 or GRMZM2G066840 or GRMZM2G358051 or GRMZM2G154007 or GRMZM2G358051 or GRMZM2G397055 or GRMZM2G358051 or GRMZM2G141799 or GRMZM2G358051 or ts2 or GRMZM2G358051 or GRMZM2G464885 or GRMZM2G358051 or GRMZM2G152981 or GRMZM2G358051 or GRMZM2G152975 or GRMZM2G358051 or GRMZM2G115442 or GRMZM2G358051 or adh1 or GRMZM2G358051 or GRMZM2G156739 or GRMZM2G135277 or GRMZM2G118183 or GRMZM2G135277 or GRMZM2G416110 or GRMZM2G135277 or GRMZM2G099696 or GRMZM2G135277 or GRMZM2G025243 or GRMZM2G135277 or GRMZM2G059361 or GRMZM2G135277 or GRMZM5G853065 or GRMZM2G135277 or GRMZM2G141256 or GRMZM2G135277 or GRMZM2G128577 or GRMZM2G135277 or GRMZM2G308351 or GRMZM2G135277 or GRMZM2G109743 or GRMZM2G135277 or GRMZM2G053958 or GRMZM2G135277 or GRMZM2G147191 or GRMZM2G135277 or GRMZM2G076981 or GRMZM2G135277 or GRMZM2G006119 or GRMZM2G135277 or GRMZM2G025885 or GRMZM2G135277 or GRMZM2G018037 or GRMZM2G135277 or GRMZM2G041694 or GRMZM2G135277 or sca1 or GRMZM2G135277 or gpm720 or GRMZM2G135277 or GRMZM2G043602 or GRMZM2G135277 or GRMZM2G128146 or GRMZM2G135277 or gl8 or GRMZM2G135277 or fdh1 or GRMZM2G135277 or adh2 or GRMZM2G135277 or GRMZM2G047800 or GRMZM2G135277 or GRMZM2G087323 or GRMZM2G135277 or GRMZM2G149272 or GRMZM2G135277 or GRMZM2G005107 or GRMZM2G135277 or GRMZM2G065171 or GRMZM2G135277 or GRMZM2G108338 or GRMZM2G135277 or GRMZM2G351023 or GRMZM2G135277 or GRMZM2G069523 or GRMZM2G135277 or GRMZM2G003692 or GRMZM2G135277 or GRMZM2G308463 or GRMZM2G135277 or GRMZM2G066840 or GRMZM2G135277 or GRMZM2G154007 or GRMZM2G135277 or GRMZM2G397055 or GRMZM2G135277 or GRMZM2G141799 or GRMZM2G135277 or ts2 or GRMZM2G135277 or GRMZM2G464885 or GRMZM2G135277 or GRMZM2G152981 or GRMZM2G135277 or GRMZM2G152975 or GRMZM2G135277 or GRMZM2G115442 or GRMZM2G135277 or adh1 or GRMZM2G135277 or GRMZM2G156739 or GRMZM2G118183 or GRMZM2G416110 or GRMZM2G118183 or GRMZM2G099696 or GRMZM2G118183 or GRMZM2G025243 or GRMZM2G118183 or GRMZM2G059361 or GRMZM2G118183 or GRMZM5G853065 or GRMZM2G118183 or GRMZM2G141256 or GRMZM2G118183 or GRMZM2G128577 or GRMZM2G118183 or GRMZM2G308351 or GRMZM2G118183 or GRMZM2G109743 or GRMZM2G118183 or GRMZM2G053958 or GRMZM2G118183 or GRMZM2G147191 or GRMZM2G118183 or GRMZM2G076981 or GRMZM2G118183 or GRMZM2G006119 or GRMZM2G118183 or GRMZM2G025885 or GRMZM2G118183 or GRMZM2G018037 or GRMZM2G118183 or GRMZM2G041694 or GRMZM2G118183 or sca1 or GRMZM2G118183 or gpm720 or GRMZM2G118183 or GRMZM2G043602 or GRMZM2G118183 or GRMZM2G128146 or GRMZM2G118183 or gl8 or GRMZM2G118183 or fdh1 or GRMZM2G118183 or adh2 or GRMZM2G118183 or GRMZM2G047800 or GRMZM2G118183 or GRMZM2G087323 or GRMZM2G118183 or GRMZM2G149272 or GRMZM2G118183 or GRMZM2G005107 or GRMZM2G118183 or GRMZM2G065171 or GRMZM2G118183 or GRMZM2G108338 or GRMZM2G118183 or GRMZM2G351023 or GRMZM2G118183 or GRMZM2G069523 or GRMZM2G118183 or GRMZM2G003692 or GRMZM2G118183 or GRMZM2G308463 or GRMZM2G118183 or GRMZM2G066840 or GRMZM2G118183 or GRMZM2G154007 or GRMZM2G118183 or GRMZM2G397055 or GRMZM2G118183 or GRMZM2G141799 or GRMZM2G118183 or ts2 or GRMZM2G118183 or GRMZM2G464885 or GRMZM2G118183 or GRMZM2G152981 or GRMZM2G118183 or GRMZM2G152975 or GRMZM2G118183 or GRMZM2G115442 or GRMZM2G118183 or adh1 or GRMZM2G118183 or GRMZM2G156739 or GRMZM2G416110 or GRMZM2G099696 or GRMZM2G416110 or GRMZM2G025243 or GRMZM2G416110 or GRMZM2G059361 or GRMZM2G416110 or GRMZM5G853065 or GRMZM2G416110 or GRMZM2G141256 or GRMZM2G416110 or GRMZM2G128577 or GRMZM2G416110 or GRMZM2G308351 or GRMZM2G416110 or GRMZM2G109743 or GRMZM2G416110 or GRMZM2G053958 or GRMZM2G416110 or GRMZM2G147191 or GRMZM2G416110 or GRMZM2G076981 or GRMZM2G416110 or GRMZM2G006119 or GRMZM2G416110 or GRMZM2G025885 or GRMZM2G416110 or GRMZM2G018037 or GRMZM2G416110 or GRMZM2G041694 or GRMZM2G416110 or sca1 or GRMZM2G416110 or gpm720 or GRMZM2G416110 or GRMZM2G043602 or GRMZM2G416110 or GRMZM2G128146 or GRMZM2G416110 or gl8 or GRMZM2G416110 or fdh1 or GRMZM2G416110 or adh2 or GRMZM2G416110 or GRMZM2G047800 or GRMZM2G416110 or GRMZM2G087323 or GRMZM2G416110 or GRMZM2G149272 or GRMZM2G416110 or GRMZM2G005107 or GRMZM2G416110 or GRMZM2G065171 or GRMZM2G416110 or GRMZM2G108338 or GRMZM2G416110 or GRMZM2G351023 or GRMZM2G416110 or GRMZM2G069523 or GRMZM2G416110 or GRMZM2G003692 or GRMZM2G416110 or GRMZM2G308463 or GRMZM2G416110 or GRMZM2G066840 or GRMZM2G416110 or GRMZM2G154007 or GRMZM2G416110 or GRMZM2G397055 or GRMZM2G416110 or GRMZM2G141799 or GRMZM2G416110 or ts2 or GRMZM2G416110 or GRMZM2G464885 or GRMZM2G416110 or GRMZM2G152981 or GRMZM2G416110 or GRMZM2G152975 or GRMZM2G416110 or GRMZM2G115442 or GRMZM2G416110 or adh1 or GRMZM2G416110 or GRMZM2G156739 or GRMZM2G099696 or GRMZM2G025243 or GRMZM2G099696 or GRMZM2G059361 or GRMZM2G099696 or GRMZM5G853065 or GRMZM2G099696 or GRMZM2G141256 or GRMZM2G099696 or GRMZM2G128577 or GRMZM2G099696 or GRMZM2G308351 or GRMZM2G099696 or GRMZM2G109743 or GRMZM2G099696 or GRMZM2G053958 or GRMZM2G099696 or GRMZM2G147191 or GRMZM2G099696 or GRMZM2G076981 or GRMZM2G099696 or GRMZM2G006119 or GRMZM2G099696 or GRMZM2G025885 or GRMZM2G099696 or GRMZM2G018037 or GRMZM2G099696 or GRMZM2G041694 or GRMZM2G099696 or sca1 or GRMZM2G099696 or gpm720 or GRMZM2G099696 or GRMZM2G043602 or GRMZM2G099696 or GRMZM2G128146 or GRMZM2G099696 or gl8 or GRMZM2G099696 or fdh1 or GRMZM2G099696 or adh2 or GRMZM2G099696 or GRMZM2G047800 or GRMZM2G099696 or GRMZM2G087323 or GRMZM2G099696 or GRMZM2G149272 or GRMZM2G099696 or GRMZM2G005107 or GRMZM2G099696 or GRMZM2G065171 or GRMZM2G099696 or GRMZM2G108338 or GRMZM2G099696 or GRMZM2G351023 or GRMZM2G099696 or GRMZM2G069523 or GRMZM2G099696 or GRMZM2G003692 or GRMZM2G099696 or GRMZM2G308463 or GRMZM2G099696 or GRMZM2G066840 or GRMZM2G099696 or GRMZM2G154007 or GRMZM2G099696 or GRMZM2G397055 or GRMZM2G099696 or GRMZM2G141799 or GRMZM2G099696 or ts2 or GRMZM2G099696 or GRMZM2G464885 or GRMZM2G099696 or GRMZM2G152981 or GRMZM2G099696 or GRMZM2G152975 or GRMZM2G099696 or GRMZM2G115442 or GRMZM2G099696 or adh1 or GRMZM2G099696 or GRMZM2G156739 or GRMZM2G025243 or GRMZM2G059361 or GRMZM2G025243 or GRMZM5G853065 or GRMZM2G025243 or GRMZM2G141256 or GRMZM2G025243 or GRMZM2G128577 or GRMZM2G025243 or GRMZM2G308351 or GRMZM2G025243 or GRMZM2G109743 or GRMZM2G025243 or GRMZM2G053958 or GRMZM2G025243 or GRMZM2G147191 or GRMZM2G025243 or GRMZM2G076981 or GRMZM2G025243 or GRMZM2G006119 or GRMZM2G025243 or GRMZM2G025885 or GRMZM2G025243 or GRMZM2G018037 or GRMZM2G025243 or GRMZM2G041694 or GRMZM2G025243 or sca1 or GRMZM2G025243 or gpm720 or GRMZM2G025243 or GRMZM2G043602 or GRMZM2G025243 or GRMZM2G128146 or GRMZM2G025243 or gl8 or GRMZM2G025243 or fdh1 or GRMZM2G025243 or adh2 or GRMZM2G025243 or GRMZM2G047800 or GRMZM2G025243 or GRMZM2G087323 or GRMZM2G025243 or GRMZM2G149272 or GRMZM2G025243 or GRMZM2G005107 or GRMZM2G025243 or GRMZM2G065171 or GRMZM2G025243 or GRMZM2G108338 or GRMZM2G025243 or GRMZM2G351023 or GRMZM2G025243 or GRMZM2G069523 or GRMZM2G025243 or GRMZM2G003692 or GRMZM2G025243 or GRMZM2G308463 or GRMZM2G025243 or GRMZM2G066840 or GRMZM2G025243 or GRMZM2G154007 or GRMZM2G025243 or GRMZM2G397055 or GRMZM2G025243 or GRMZM2G141799 or GRMZM2G025243 or ts2 or GRMZM2G025243 or GRMZM2G464885 or GRMZM2G025243 or GRMZM2G152981 or GRMZM2G025243 or GRMZM2G152975 or GRMZM2G025243 or GRMZM2G115442 or GRMZM2G025243 or adh1 or GRMZM2G025243 or GRMZM2G156739 or GRMZM2G059361 or GRMZM5G853065 or GRMZM2G059361 or GRMZM2G141256 or GRMZM2G059361 or GRMZM2G128577 or GRMZM2G059361 or GRMZM2G308351 or GRMZM2G059361 or GRMZM2G109743 or GRMZM2G059361 or GRMZM2G053958 or GRMZM2G059361 or GRMZM2G147191 or GRMZM2G059361 or GRMZM2G076981 or GRMZM2G059361 or GRMZM2G006119 or GRMZM2G059361 or GRMZM2G025885 or GRMZM2G059361 or GRMZM2G018037 or GRMZM2G059361 or GRMZM2G041694 or GRMZM2G059361 or sca1 or GRMZM2G059361 or gpm720 or GRMZM2G059361 or GRMZM2G043602 or GRMZM2G059361 or GRMZM2G128146 or GRMZM2G059361 or gl8 or GRMZM2G059361 or fdh1 or GRMZM2G059361 or adh2 or GRMZM2G059361 or GRMZM2G047800 or GRMZM2G059361 or GRMZM2G087323 or GRMZM2G059361 or GRMZM2G149272 or GRMZM2G059361 or GRMZM2G005107 or GRMZM2G059361 or GRMZM2G065171 or GRMZM2G059361 or GRMZM2G108338 or GRMZM2G059361 or GRMZM2G351023 or GRMZM2G059361 or GRMZM2G069523 or GRMZM2G059361 or GRMZM2G003692 or GRMZM2G059361 or GRMZM2G308463 or GRMZM2G059361 or GRMZM2G066840 or GRMZM2G059361 or GRMZM2G154007 or GRMZM2G059361 or GRMZM2G397055 or GRMZM2G059361 or GRMZM2G141799 or GRMZM2G059361 or ts2 or GRMZM2G059361 or GRMZM2G464885 or GRMZM2G059361 or GRMZM2G152981 or GRMZM2G059361 or GRMZM2G152975 or GRMZM2G059361 or GRMZM2G115442 or GRMZM2G059361 or adh1 or GRMZM2G059361 or GRMZM2G156739 or GRMZM5G853065 or GRMZM2G141256 or GRMZM5G853065 or GRMZM2G128577 or GRMZM5G853065 or GRMZM2G308351 or GRMZM5G853065 or GRMZM2G109743 or GRMZM5G853065 or GRMZM2G053958 or GRMZM5G853065 or GRMZM2G147191 or GRMZM5G853065 or GRMZM2G076981 or GRMZM5G853065 or GRMZM2G006119 or GRMZM5G853065 or GRMZM2G025885 or GRMZM5G853065 or GRMZM2G018037 or GRMZM5G853065 or GRMZM2G041694 or GRMZM5G853065 or sca1 or GRMZM5G853065 or gpm720 or GRMZM5G853065 or GRMZM2G043602 or GRMZM5G853065 or GRMZM2G128146 or GRMZM5G853065 or gl8 or GRMZM5G853065 or fdh1 or GRMZM5G853065 or adh2 or GRMZM5G853065 or GRMZM2G047800 or GRMZM5G853065 or GRMZM2G087323 or GRMZM5G853065 or GRMZM2G149272 or GRMZM5G853065 or GRMZM2G005107 or GRMZM5G853065 or GRMZM2G065171 or GRMZM5G853065 or GRMZM2G108338 or GRMZM5G853065 or GRMZM2G351023 or GRMZM5G853065 or GRMZM2G069523 or GRMZM5G853065 or GRMZM2G003692 or GRMZM5G853065 or GRMZM2G308463 or GRMZM5G853065 or GRMZM2G066840 or GRMZM5G853065 or GRMZM2G154007 or GRMZM5G853065 or GRMZM2G397055 or GRMZM5G853065 or GRMZM2G141799 or GRMZM5G853065 or ts2 or GRMZM5G853065 or GRMZM2G464885 or GRMZM5G853065 or GRMZM2G152981 or GRMZM5G853065 or GRMZM2G152975 or GRMZM5G853065 or GRMZM2G115442 or GRMZM5G853065 or adh1 or GRMZM5G853065 or GRMZM2G156739 or GRMZM2G141256 or GRMZM2G128577 or GRMZM2G141256 or GRMZM2G308351 or GRMZM2G141256 or GRMZM2G109743 or

(continued) GRMZM2G141256 or GRMZM2G053958 or GRMZM2G141256 or GRMZM2G147191 or GRMZM2G141256 or GRMZM2G076981 or GRMZM2G141256 or GRMZM2G006119 or GRMZM2G141256 or GRMZM2G025885 or GRMZM2G141256 or GRMZM2G018037 or GRMZM2G141256 or GRMZM2G041694 or GRMZM2G141256 or sca1 or GRMZM2G141256 or gpm720 or GRMZM2G141256 or GRMZM2G043602 or GRMZM2G141256 or GRMZM2G128146 or GRMZM2G141256 or gl8 or GRMZM2G141256 or fdh1 or GRMZM2G141256 or adh2 or GRMZM2G141256 or GRMZM2G047800 or GRMZM2G141256 or GRMZM2G087323 or GRMZM2G141256 or GRMZM2G149272 or GRMZM2G141256 or GRMZM2G005107 or GRMZM2G141256 or GRMZM2G065171 or GRMZM2G141256 or GRMZM2G108338 or GRMZM2G141256 or GRMZM2G351023 or GRMZM2G141256 or GRMZM2G069523 or GRMZM2G141256 or GRMZM2G003692 or GRMZM2G141256 or GRMZM2G308463 or GRMZM2G141256 or GRMZM2G066840 or GRMZM2G141256 or GRMZM2G154007 or GRMZM2G141256 or GRMZM2G397055 or GRMZM2G141256 or GRMZM2G141799 or GRMZM2G141256 or ts2 or GRMZM2G141256

1470. MR00517[c]
   Naringenin + Oxygen + H+ + NADPH -> Apigenin + 2 H2O + NADP  (cytosol)

1471. MR00518[c]
   Eriodictyol + Oxygen + H+ + NADPH -> 5734-Tetrahydroxyflavone + 2 H2O + NADP  (cytosol)

1472. MR00526[p]
   7(1)-Hydroxychlorophyll A + H2O + NADP -> H+ + NADPH + Oxygen + Chlorophyll A  (compartment p)

1473. MR00526[q]
   7(1)-Hydroxychlorophyll A + H2O + NADP -> H+ + NADPH + Oxygen + Chlorophyll A  (q)

1474. MR00528[m]
   2K-4Ch3-Pentanoate + H+ -> 3-Methylbutanal + CO2  (mitochondrion)
   Genes: GRMZM2G438178 or pdc2 or GRMZM2G438178 or pdc1 or GRMZM2G438178 or GRMZM2G434792 or GRMZM2G438178 or GRMZM2G038170 or GRMZM2G438178 or pdc3 or pdc2 or pdc1 or pdc2 or GRMZM2G434792 or pdc2 or GRMZM2G038170 or pdc2 or pdc3 or pdc1 or GRMZM2G434792 or pdc1 or GRMZM2G038170 or pdc1 or pdc3 or GRMZM2G434792 or GRMZM2G038170 or GRMZM2G434792 or pdc3 or GRMZM2G038170 or pdc3

1475. MR00528[p]
   2K-4Ch3-Pentanoate + H+ -> 3-Methylbutanal + CO2  (compartment p)
   Genes: GRMZM2G438178 or pdc2 or GRMZM2G438178 or pdc1 or GRMZM2G438178 or GRMZM2G434792 or GRMZM2G438178 or GRMZM2G038170 or GRMZM2G438178 or pdc3 or pdc2 or pdc1 or pdc2 or GRMZM2G434792 or pdc2 or GRMZM2G038170 or pdc2 or pdc3 or pdc1 or GRMZM2G434792 or pdc1 or GRMZM2G038170 or pdc1 or pdc3 or GRMZM2G434792 or GRMZM2G038170 or GRMZM2G434792 or pdc3 or GRMZM2G038170 or pdc3

1476. MR00528[n]
   2K-4Ch3-Pentanoate + H+ -> 3-Methylbutanal + CO2  (nucleus)
   Genes: GRMZM2G438178 or pdc2 or GRMZM2G438178 or pdc1 or GRMZM2G438178 or GRMZM2G434792 or GRMZM2G438178 or GRMZM2G038170 or GRMZM2G438178 or pdc3 or pdc2 or pdc1 or pdc2 or GRMZM2G434792 or pdc2 or GRMZM2G038170 or pdc2 or pdc3 or pdc1 or GRMZM2G434792 or pdc1 or GRMZM2G038170 or pdc1 or pdc3 or GRMZM2G434792 or GRMZM2G038170 or GRMZM2G434792 or pdc3 or GRMZM2G038170 or pdc3

1477. MR00528[q]
   2K-4Ch3-Pentanoate + H+ -> 3-Methylbutanal + CO2  (q)
   Genes: GRMZM2G438178 or pdc2 or GRMZM2G438178 or pdc1 or GRMZM2G438178 or GRMZM2G434792 or GRMZM2G438178 or GRMZM2G038170 or GRMZM2G438178 or pdc3 or pdc2 or pdc1 or pdc2 or GRMZM2G434792 or pdc2 or GRMZM2G038170 or pdc2 or pdc3 or pdc1 or GRMZM2G434792 or pdc1 or GRMZM2G038170 or pdc1 or pdc3 or GRMZM2G434792 or GRMZM2G038170 or GRMZM2G434792 or pdc3 or GRMZM2G038170 or pdc3

1478. MR00531[d]
   NADP + Long-Chain-3-Hydroxyacyl-CoAs -> H+ + NADPH + Long-Chain-Oxoacyl-CoAs  (d)
   Genes: GRMZM2G465868 or gl8 or GRMZM2G465868 or GRMZM2G087323 or GRMZM2G465868 or GRMZM2G090733 or gl8 or GRMZM2G087323 or gl8 or GRMZM2G090733 or GRMZM2G087323 or GRMZM2G090733

1479. MR00533[m]
   H2O + NADPH -> NADH + Orthophosphate  (mitochondrion)

1480. MR00533[n]
   H2O + NADPH -> NADH + Orthophosphate  (nucleus)

1481. MR00546[x]
   2-Trans-4-Cis-Dienoyl-CoAs + NADPH -> Trans-3-Enoyl-CoA + NADP  (compartment x)

1482. MR01032[x]
   Trans-3-Enoyl-CoA -> Trans-2,3-Dehydroacyl-CoA  (compartment x)
   Genes: GRMZM2G472654 or GRMZM2G146885 or GRMZM2G472654 or GRMZM2G101457 or GRMZM2G472654 or GRMZM2G346457 or GRMZM2G146885 or GRMZM2G101457 or GRMZM2G146885 or GRMZM2G346457 or GRMZM2G101457 or GRMZM2G346457

1483. (rev) (MR00901[x]_REV)
   Trans-2,3-Dehydroacyl-CoA + NADPH -> Saturated-Fatty-Acyl-CoA + NADP  (compartment x)
   Genes: AY106269 or GRMZM2G467242

1484. MR00303[x]
   Oxygen + Saturated-Fatty-Acyl-CoA -> Trans-2,3-Dehydroacyl-CoA + Hydrogen Peroxide  (compartment x)
   Genes: GRMZM5G864319 or GRMZM2G052389 or GRMZM5G864319 or GRMZM2G002959 or GRMZM5G864319 or GRMZM2G099666 or GRMZM5G864319 or GRMZM2G419782 or GRMZM5G864319 or GRMZM5G862219 or GRMZM5G864319 or GRMZM2G014136 or GRMZM5G864319 or GRMZM5G820287 or GRMZM5G864319 or GRMZM2G445791 or GRMZM2G052389 or GRMZM2G002959 or GRMZM2G052389 or GRMZM2G099666 or GRMZM2G052389 or GRMZM2G419782 or GRMZM2G052389 or GRMZM5G862219 or GRMZM2G052389 or GRMZM2G014136 or GRMZM2G052389 or GRMZM5G820287 or GRMZM2G052389 or GRMZM2G445791 or GRMZM2G002959 or GRMZM2G099666 or GRMZM2G002959 or GRMZM2G419782 or GRMZM2G002959 or GRMZM5G862219 or GRMZM2G002959 or GRMZM2G014136 or GRMZM2G002959 or GRMZM5G820287 or GRMZM2G002959 or GRMZM2G445791 or GRMZM2G099666 or GRMZM2G419782 or GRMZM2G099666 or GRMZM5G862219 or GRMZM2G099666 or GRMZM2G014136 or GRMZM2G099666 or GRMZM5G820287 or GRMZM2G099666 or GRMZM2G445791 or GRMZM2G419782 or GRMZM5G862219 or GRMZM2G419782 or GRMZM2G014136 or GRMZM2G419782 or GRMZM5G820287 or GRMZM2G419782 or GRMZM2G445791 or GRMZM5G862219 or GRMZM2G014136 or GRMZM5G862219 or GRMZM5G820287 or GRMZM5G862219 or GRMZM2G445791 or GRMZM2G014136 or GRMZM5G820287 or GRMZM2G014136 or GRMZM2G445791 or GRMZM5G820287 or GRMZM2G445791

1485. Acyl-CoA oxygen 2-oxidoreductase (rev) (R00388[x]_REV)
   Hydrogen Peroxide + Trans-2,3-Dehydroacyl-CoA -> Oxygen + Acyl-CoA  (compartment x)
   Genes: GRMZM5G864319 or GRMZM2G052389 or GRMZM5G864319 or GRMZM2G002959 or GRMZM5G864319 or GRMZM2G099666 or GRMZM5G864319 or GRMZM2G419782 or GRMZM5G864319 or GRMZM5G862219 or GRMZM5G864319 or GRMZM2G014136 or GRMZM5G864319 or GRMZM5G820287 or GRMZM5G864319 or GRMZM2G445791 or GRMZM2G052389 or GRMZM2G002959 or GRMZM2G052389 or GRMZM2G099666 or GRMZM2G052389 or GRMZM2G419782 or GRMZM2G052389 or GRMZM5G862219 or GRMZM2G052389 or GRMZM2G014136 or GRMZM2G052389 or GRMZM5G820287 or GRMZM2G052389 or GRMZM2G445791 or GRMZM2G002959 or GRMZM2G099666 or GRMZM2G002959 or GRMZM2G419782 or GRMZM2G002959 or GRMZM5G862219 or GRMZM2G002959 or GRMZM2G014136 or GRMZM2G002959 or GRMZM5G820287 or GRMZM2G002959 or GRMZM2G445791 or GRMZM2G099666 or GRMZM2G419782 or GRMZM2G099666 or GRMZM5G862219 or GRMZM2G099666 or GRMZM2G014136 or GRMZM2G099666 or GRMZM5G820287 or GRMZM2G099666 or GRMZM2G445791 or GRMZM2G419782 or GRMZM5G862219 or GRMZM2G419782 or GRMZM2G014136 or GRMZM2G419782 or GRMZM5G820287 or GRMZM2G419782 or GRMZM2G445791 or GRMZM5G862219 or GRMZM2G014136 or GRMZM5G862219 or GRMZM5G820287 or GRMZM5G862219 or GRMZM2G445791 or GRMZM2G014136 or GRMZM5G820287 or GRMZM2G014136 or GRMZM2G445791 or GRMZM5G820287 or GRMZM2G445791